2-Acyl-sn-glycero-3-phosphoglycerol (N-C18:1) metabolism (SMP0683816)

Organism: Citrobacter youngae
Category: Metabolite Pathway / Metabolic
Propagated by homology from SMP0653543

Summary
The metabolism of 1-Acyl-sn-glycero-3-phosphoethanolamine compounds represents a tightly coordinated sequence of biosynthetic and degradative processes that connect lipid metabolism with central carbon pathways such as glycolysis. The pathway typically begins with the formation of glycerol 3-phosphate, generated through the NADPH-dependent reduction of dihydroxyacetone phosphate (DHAP) by glycerol-3-phosphate dehydrogenase, linking the lipid pathway to glycolytic intermediates. This glycerol 3-phosphate then serves as a foundational scaffold for phospholipid biosynthesis. In the first acylation step, glycerol-3-phosphate acyltransferase transfers an acyl group from a corresponding acyl-CoA (such as lauroyl-, myristoyl-, or palmitoyl-CoA) to the sn-1 position, producing a lysophosphatidic acid (LysoPA) species. A second acyl chain, typically unsaturated, is added at the sn-2 position by 1-acylglycerol-3-phosphate O-acyltransferase, forming a fully acylated phosphatidic acid (PA). This PA is then activated by CDP-diglyceride synthetase using cytidine triphosphate (CTP) to yield CDP-diacylglycerol (CDP-DG), a key intermediate in the biosynthesis of phospholipids. Through the action of phosphatidylserine synthase, L-serine is incorporated to form phosphatidylserine (PS), which is subsequently decarboxylated by phosphatidylserine decarboxylase to produce phosphatidylethanolamine (PE). This PE can then undergo N-acylation of its ethanolamine headgroup, catalyzed by phospholipase A1, which transfers an additional acyl group (often saturated) from an acyl-CoA to form 1-Acyl-sn-glycero-3-phosphoethanolamine (N-acyl-PE). At this point, the N-acyl-PE molecule may function as a membrane-associated signaling or structural lipid. However, it can also be routed back into central metabolism. Glycerophosphoryl diester phosphodiesterase hydrolyzes the compound to yield 1-acyl-sn-glycerol 3-phosphate, ethanolamine, and a proton. The liberated ethanolamine is further catabolized by ethanolamine ammonia-lyase, which converts it into acetaldehyde and ammonia. Acetaldehyde is then oxidized by acetaldehyde dehydrogenase in the presence of NAD⁺ and Coenzyme A to form acetyl-CoA, a core metabolic intermediate that feeds directly into the TCA cycle or glycolysis via the acetyl-CoA.